Terpenoid backbone biosynthesis in Staphylococcus aureus M0340
Subsystem of AGORA2 Staphylococcus aureus M0340, a genome-scale metabolic model of Staphylococcus aureus M0340, version 2.01. It holds 7 reactions and 5 genes.

- 2-trans,6-trans,10-trans-geranylgeranyl diphosphate(3-) + Isopentenyl diphosphate -> all-trans-Pentaprenyl diphosphate + Diphosphate in the cytosol. geranylgeranyltranstransferase (EC 2.5.1.81), encoded by SYQ_RS14635 or SYQ_RS14645.
- Isopentenyl diphosphate + all-trans-Pentaprenyl diphosphate -> all-trans-Hexaprenyl diphosphate + Diphosphate in the cytosol. trans-pentaprenyltranstransferase (EC 2.5.1.90), encoded by SYQ_RS14635 or SYQ_RS14645.
- all-trans-Hexaprenyl diphosphate + Isopentenyl diphosphate -> all-trans-Heptaprenyl diphosphate + Diphosphate in the cytosol. trans-hexaprenyltranstransferase (EC 2.5.1.30), encoded by SYQ_RS14635 and SYQ_RS14645.
- all-trans-Heptaprenyl diphosphate + Isopentenyl diphosphate -> all-trans-Octaprenyl diphosphate + Diphosphate in the cytosol. all-trans-Heptaprenyltransferase (EC 2.5.1.90), no gene assigned.
- 2-C-methyl-D-erythritol 4-phosphate + CTP + proton -> 4-(cytidine 5-diphospho)-2-C-methyl-D-erythritol + Diphosphate in the cytosol. 2-C-methyl-D-erythritol 4-phosphate cytidylyltransferase (EC 2.7.7.60), encoded by SYQ_RS08120 or SYQ_RS08100.
- 4-(cytidine 5-diphospho)-2-C-methyl-D-erythritol + ATP -> 2-phospho-4-(cytidine 5-diphospho)-2-C-methyl-D-erythritol + ADP + proton in the cytosol. 4-(cytidine 5-diphospho)-2-C-methyl-D-erythritol kinase (EC 2.7.1.148), encoded by SYQ_RS09400.
- Farnesyl diphosphate + 4 Isopentenyl diphosphate -> all-trans-Heptaprenyl diphosphate + 4 Diphosphate in the cytosol. prenyl transferase (EC 2.5.1.30), no gene assigned.